One subsystem of Escherichia_18 (cgj-tang/MAMBO_MCMC_run), a genome-scale metabolic model of an organism or community that the file does not name: 10 reactions and 16 genes.
The model file names no subsystems; reactions are grouped by the subsystem or pathway that their identifiers have in BiGG, VMH, KEGG or MetaCyc, so a group may be only a fragment of its pathway.

- Acetate + Acetoacetyl-CoA <=> Acetyl-CoA + Acetoacetate in the cytosol_0. Acetoacetyl-CoA:acetate CoA-transferase (EC 2.8.3.-, 2.8.3.8), encoded by (kb|g.1445.peg.1510) and ((kb|g.1445.peg.319) or (kb|g.1445.peg.1720)).
- Glycerone-phosphate => Phosphate + H+ + 2-Oxopropanal in the cytosol_0. Glycerone-phosphate phospho-lyase (EC 4.2.3.3), encoded by kb|g.1445.peg.4225.
- CoA + Propionyladenylate => AMP + Propionyl-CoA in the cytosol_0. Propinol adenylate:CoA ligase (AMP-forming) (EC 6.2.1.1, 6.2.1.17), encoded by kb|g.1445.peg.3606.
- ATP + CoA + Propionate <=> ADP + Phosphate + Propionyl-CoA in the cytosol_0. Propanoate:CoA ligase (ADP-forming) (EC 6.2.1.13), encoded by (kb|g.1445.peg.2745) and (kb|g.1445.peg.3606).
- Phosphate + H+ + Propionyl-CoA <=> CoA + Propionyl phosphate in the cytosol_0. acetyl-CoA:phosphate acetyltransferase (EC 2.3.1.-, 2.3.1.222, 2.3.1.8), encoded by kb|g.1445.peg.1982.
- ATP + H+ + Propionate <=> ADP + Propionyl phosphate in the cytosol_0. ATP:acetate phosphotransferase (EC 2.7.2.1, 2.7.2.15), encoded by ((kb|g.1445.peg.2729) or (kb|g.1445.peg.1318)) or (kb|g.1445.peg.2729).
- CoA + 2-Oxobutyrate <=> Formate + Propionyl-CoA in the cytosol_0. Acetyl-CoA:formate C-acetyltransferase (EC 2.3.1.-, 2.3.1.54), encoded by ((kb|g.1445.peg.4514) or (kb|g.1445.peg.2752) or (kb|g.1445.peg.4639) or (kb|g.1445.peg.3807) or (kb|g.1445.peg.1811)) or (kb|g.1445.peg.2752).
- PPi + Propionyladenylate => ATP + H+ + Propionate in the cytosol_0. Propanoate:CoA ligase (AMP-forming) (EC 6.2.1.1, 6.2.1.17), encoded by kb|g.1445.peg.3606.
- Methylisocitrate <=> Pyruvate + Succinate in the cytosol_0. (2S,3R)-3-Hydroxybutane-1,2,3-tricarboxylate pyruvate-lyase (EC 4.1.3.30), encoded by kb|g.1445.peg.2179.
- NAD + 1,2-Propanediol <=> NADH + H+ + L-Lactaldehyde in the cytosol_0. Propane-1,2-diol:NAD+ oxidoreductase (EC 1.1.1.77), encoded by kb|g.1445.peg.1094.

Subsystem: Propanoate metabolism